Pathway: Porphyrin metabolism - Wolbachia endosymbiont of Litomosoides sigmodontis
KEGG pathway wel00860
Organism: Wolbachia endosymbiont of Litomosoides sigmodontis (Prokaryotes > Bacteria > Alphaproteobacteria > Wolbachia)
Derived from the reference map by orthology, which does not show that the pathway is active here.
Class: Metabolism > Metabolism of cofactors and vitamins

Porphyrins are a group of chemical compounds with the backbone ring structure consisting of four linked pyrrole units. Metal complexes of porphyrins, as well as those of corrinoids with the one-carbon shorter ring structure, play important biological roles. They include iron-containing heme, magnesium-containing chlorophyll, nickel-containing coenzyme F430 and cobalt-containing cobamide (such as vitamin B12 coenzyme) as shown in this map.

Heme biosynthesis, plants and bacteria, glutamate => heme (module M00121, partly present)
Step 1: L-Glutamate => L-Glutamyl-tRNA(Glu). tRNA(Glu) + L-Glutamate + ATP <=> L-Glutamyl-tRNA(Glu) + Diphosphate + AMP (R05578, EC 6.1.1.17). Catalysed by glutamyl-tRNA synthetase: GOY07_00310, GOY07_03290.
Step 2: L-Glutamyl-tRNA(Glu) => (S)-4-Amino-5-oxopentanoate. Reaction R04109. No gene is listed for this step.
Step 3: (S)-4-Amino-5-oxopentanoate => 5-Aminolevulinate. Reaction R02272. No gene is listed for this step.
Step 4: 5-Aminolevulinate => Porphobilinogen. 2 5-Aminolevulinate <=> Porphobilinogen + 2 H2O (R00036, EC 4.2.1.24). Catalysed by porphobilinogen synthase: hemB (GOY07_00580).
Step 5: Porphobilinogen => Hydroxymethylbilane. 4 Porphobilinogen + H2O <=> Hydroxymethylbilane + 4 Ammonia (R00084, EC 2.5.1.61). Catalysed by hydroxymethylbilane synthase: hemC (GOY07_02160).
Step 6: Hydroxymethylbilane => Uroporphyrinogen III. Hydroxymethylbilane <=> Uroporphyrinogen III + H2O (R03165, EC 4.2.1.75). Catalysed by uroporphyrinogen-III synthase: GOY07_00520.
Step 7: Uroporphyrinogen III => Coproporphyrinogen III. Uroporphyrinogen III <=> Coproporphyrinogen III + 4 CO2 (R03197, EC 4.1.1.37). Catalysed by uroporphyrinogen decarboxylase: GOY07_00010.
Step 8: Coproporphyrinogen III => Protoporphyrinogen IX. Coproporphyrinogen III + Oxygen <=> Protoporphyrinogen IX + 2 CO2 + 2 H2O (R03220, EC 1.3.3.3). Catalysed by coproporphyrinogen III oxidase: hemF (GOY07_01485).
Step 9: Protoporphyrinogen IX => Protoporphyrin. Protoporphyrinogen IX + 3 Acceptor <=> Protoporphyrin + 3 Reduced acceptor (R12605, EC 1.3.99.-). Catalysed by protoporphyrinogen IX oxidase: hemJ (GOY07_02200).
Step 10: Protoporphyrin => Heme. Protoporphyrin + Fe2+ <=> Heme + 2 H+ (R00310, EC 4.98.1.1). Catalysed by protoporphyrin/coproporphyrin ferrochelatase: hemH (GOY07_03635).

Further reactions
* Coproporphyrin III => Fe-coproporphyrin III. Fe-coproporphyrin III + 2 H+ <=> Coproporphyrin III + Fe2+ (R11329, EC 4.99.1.9). Catalysed by protoporphyrin/coproporphyrin ferrochelatase: hemH.
* Glycine => 5-Aminolevulinate. Succinyl-CoA + Glycine <=> 5-Aminolevulinate + CoA + CO2 (R00830, EC 2.3.1.37). Catalysed by 5-aminolevulinate synthase: hemA (GOY07_02320).
* Uroporphyrinogen I => Coproporphyrinogen I. Uroporphyrinogen I <=> Coproporphyrinogen I + 4 CO2 (R04972, EC 4.1.1.37). Catalysed by uroporphyrinogen decarboxylase: GOY07_00010.
* Heme => Heme O. Heme + H2O + trans,trans-Farnesyl diphosphate <=> Heme O + Diphosphate (R07411, EC 2.5.1.141). Catalysed by heme o synthase: GOY07_01915.

Other genes on the map
* GOY07_03275: heme
